Pathway: alpha-Linolenic acid metabolism - Thauera humireducens SgZ-1
KEGG pathway thu00592
Organism: Thauera humireducens SgZ-1 (Prokaryotes > Bacteria > Betaproteobacteria > Thauera)
Derived from the reference map by orthology, which does not show that the pathway is active here.
Class: Metabolism > Lipid metabolism

Reactions
- 3-Oxo-OPC8-CoA => OPC6-CoA. OPC6-CoA + Acetyl-CoA <=> CoA + 3-Oxo-OPC8-CoA (R07891, EC 2.3.1.16). Catalysed by acetyl-CoA acyltransferase: AC731_008310, AC731_008475, AC731_017425, AC731_017845.
- 3-Oxo-OPC6-CoA => OPC4-CoA. OPC4-CoA + Acetyl-CoA <=> CoA + 3-Oxo-OPC6-CoA (R07895, EC 2.3.1.16). Catalysed by acetyl-CoA acyltransferase: AC731_008310, AC731_008475, AC731_017425, AC731_017845.
- 3-Oxo-OPC4-CoA => (+)-7-Isojasmonic acid CoA. (+)-7-Isojasmonic acid CoA + Acetyl-CoA <=> CoA + 3-Oxo-OPC4-CoA (R07899, EC 2.3.1.16). Catalysed by acetyl-CoA acyltransferase: AC731_008310, AC731_008475, AC731_017425, AC731_017845.
- Phosphatidylcholine => (9Z,12Z,15Z)-Octadecatrienoic acid. Phosphatidylcholine + H2O <=> 1-Acyl-sn-glycero-3-phosphocholine + (9Z,12Z,15Z)-Octadecatrienoic acid (R07859, EC 3.1.1.4). Catalysed by phospholipase A1/A2: AC731_010590.
- Phosphatidylcholine => (9Z,12Z,15Z)-Octadecatrienoic acid. Phosphatidylcholine + H2O <=> 2-Acyl-sn-glycero-3-phosphocholine + (9Z,12Z,15Z)-Octadecatrienoic acid (R07860, EC 3.1.1.32). Catalysed by phospholipase A1/A2: AC731_010590.
